Reactions with no subsystem in Bacillus thuringiensis (part 2 of 2)
Subsystem of 1428.0 (lanl/friendlyNets), a genome-scale metabolic model of Bacillus thuringiensis. It holds 331 reactions and 293 genes.

reaction | equation | compartment | EC | gene rule | PMID
rxn10256_c0: isopentadecanoyl-Diacylglycerol kinase | 1,2-Diisopentadecanoyl-sn-glycerol + ATP ⇌ 1,2-diisopentadecanoyl-sn-glycerol 3-phosphate + ADP | cytosol | 2.7.1.107 | WP_000715475.1 | -
rxn10223_c0: isopentadecanoyl-phosphatidate cytidylyltransferase | CTP + 1,2-diisopentadecanoyl-sn-glycerol 3-phosphate → PPi + H+ + CDP-1,2-diisopentadecanoylglycerol | cytosol | 2.7.7.41 | WP_000813589.1 | -
rxn10314_c0: anteisopentadecanoyl-lipoteichoic acid synthesis (n=24), linked, N-acetylglucosamine substituted | Anteisopentadecanoyllipoteichoic acid (n=24), linked, unsubstituted + 24 UDP-N-acetylglucosamine ⇌ Anteisopentadecanoyllipoteichoic acid (n=24), linked, N-acetyl-D-glucosamine + 24 UDP | cytosol | 2.7.8.- | WP_000378320.1 | -
rxn05435_c0: 8-methyl-trans-dec-2-enoyl-ACP:NAD+ oxidoreductase (A-specific) | 8-methyl-trans-dec-2-enoyl-ACP + NADH + H+ → 8-methyl-decanoyl-ACP + NAD | cytosol | 1.3.1.0 | WP_000421885.1 | -
rxn08300_c0: diacylglycerol kinase (n-C18:1) | 1,2-Diacyl-sn-glycerol dioctadec-11-enoyl + ATP ⇌ 1,2-dioctadec-11-enoyl-sn-glycerol 3-phosphate + ADP | cytosol | 2.7.1.107 | WP_000715475.1 | -
rxn08312_c0: CDP-diacylglycerol synthetase (n-C18:1) | CTP + 1,2-dioctadec-11-enoyl-sn-glycerol 3-phosphate → PPi + H+ + CDP-1,2-dioctadec-11-enoylglycerol | cytosol | 2.7.7.41 | WP_000813589.1 | -
rxn08297_c0: diacylglycerol kinase (n-C16:0) | 1,2-Diacyl-sn-glycerol dihexadecanoyl + ATP → 1,2-dihexadecanoyl-sn-glycerol 3-phosphate + ADP | cytosol | 2.7.1.107 | WP_000715475.1 | -
rxn08309_c0: CDP-diacylglycerol synthetase (n-C16:0) | CTP + 1,2-dihexadecanoyl-sn-glycerol 3-phosphate → PPi + H+ + CDP-1,2-dihexadecanoylglycerol | cytosol | 2.7.7.41 | WP_000813589.1 | -
rxn05450_c0: 14-methyl-trans-pentadec-2-enoyl-ACP:NAD+ oxidoreductase (A-specific) | 14-methyl-trans-pentadec-2-enoyl-ACP + NADH + H+ → 14-methyl-pentadecanoyl-ACP + NAD | cytosol | 1.3.1.0 | WP_000421885.1 | -
rxn05410_c0: 4-methyl-3-oxo-pentanoyl-ACP:NADP+ oxidoreductase | 4-methyl-3-oxo-pentanoyl-ACP + NADPH + H+ ⇌ 4-methyl-3-hydroxy-pentanoyl-ACP + NADP | cytosol | 1.1.1.0 | WP_000677145.1 | -
rxn05422_c0: 10-methyl-3-oxo-undecanoyl-ACP:NADP+ oxidoreductase | 10-methyl-3-oxo-undecanoyl-ACP + NADPH + H+ ⇌ 10-methyl-3-hydroxy-undecanoyl-ACP + NADP | cytosol | 1.1.1.0 | WP_000677145.1 | -
rxn05385_c0: 5-methyl-3-oxo-hexanoyl-ACP:NADP+ oxidoreductase | 5-methyl-3-oxo-hexanoyl-ACP + NADPH + H+ ⇌ 5-methyl-3-hydroxy-hexanoyl-ACP + NADP | cytosol | 1.1.1.0 | WP_000677145.1 | -
rxn03406_c0: Undecaprenyl-diphospho-N-acetylmuramoyl-(N-acetylglucosamine)- | Undecaprenyl-diphospho-N-acetylmuramoyl-(N-acetylglucosamine)-L-alanyl-D-glutamyl-L-lysyl-D-alanyl-D-alanine + ATP + NH3 → Undecaprenyl-diphospho-N-acetylmuramoyl-(N-acetylglucosamine)-L-alanyl-D-glutaminyl-L-lysyl-D-alanyl-D-alanine + ADP + Phosphate + H+ | cytosol | 6.3.1.2 | WP_000092763.1 | -
rxn05448_c0: 10-methyl-trans-undec-2-enoyl-ACP:NAD+ oxidoreductase (A-specific) | 10-methyl-trans-undec-2-enoyl-ACP + NADH + H+ → 10-methyl-undecanoyl-ACP + NAD | cytosol | 1.3.1.0 | WP_000421885.1 | -
rxn05446_c0: 6-methyl-trans-hept-2-enoyl-ACP:NAD+ oxidoreductase (A-specific) | 6-methyl-trans-hept-2-enoyl-ACP + NADH + H+ → 6-methyl-heptanoyl-ACP + NAD | cytosol | 1.3.1.0 | WP_000421885.1 | -
rxn09562_c0: guanylate kinase (GMP:dATP) | H+ + dATP + GMP ⇌ GDP + dADP | cytosol | - | WP_001257742.1 | -
rxn01259_c0: Isomaltose 6-alpha-D-glucanohydrolase | Brachiose + H2O → 2 D-Glucose | cytosol | 3.2.1.10 | WP_000415168.1 | -
rxn13784_c0: RNA transcription | → RNA transcription | cytosol | - | (WP_000567944.1 or WP_000147553.1) and WP_000726621.1 and WP_001146875.1 and WP_000764066.1 and WP_000755366.1 and WP_000569643.1 and (WP_000567944.1 or WP_000147553.1) and WP_000102611.1 and WP_000971869.1 | -
rxn08893_c0: murein D,D-carboxypeptidase (murein5p4p) (periplasm) | two linked disacharide pentapeptide and tetrapeptide murein units (uncrosslinked, middle of chain) + H2O ⇌ D-Alanine + two linked disacharide tetrapeptide murein units (uncrosslinked, middle of chain) | cytosol | 3.4.16.4 | WP_000831456.1 or WP_001160048.1 or WP_001237444.1 or WP_127057668.1 or WP_001080883.1 or WP_000720194.1 or WP_130055181.1 or WP_000747643.1 or WP_000722863.1 or WP_130055239.1 or WP_000832002.1 or WP_003310472.1 or WP_130055114.1 or WP_000247041.1 or WP_000751367.1 | -
rxn10317_c0: myristoyl-lipoteichoic acid synthesis (n=24), unlinked, D-alanine substituted | 24 D-Alanine + Myristoyllipoteichoic acid (n=24), linked, unsubstituted + 24 ATP → Myristoyllipoteichoic acid (n=24), linked, D-alanine substituted + 24 PPi + 24 AMP + 50 H+ | cytosol | - | WP_000782292.1 or WP_001030287.1 | -
rxn10322_c0: isopentadecanoyl-lipoteichoic acid synthesis (n=24), unlinked, D-alanine substituted | Isopentadecanoyllipoteichoic acid (n=24), linked, unsubstituted + 24 ATP + 24 D-Alanine → Isopentadecanoyllipoteichoic acid (n=24), linked, D-alanine substituted + 24 PPi + 24 AMP + 48 H+ | cytosol | - | WP_000782292.1 or WP_001030287.1 | -
rxn10321_c0: isotetradecanoyl-lipoteichoic acid synthesis (n=24), unlinked, D-alanine substituted | Isotetradecanoyllipoteichoic acid (n=24), linked, unsubstituted + 24 ATP + 24 D-Alanine → Isotetradecanoyllipoteichoic acid (n=24), linked, D-alanine substituted + 24 PPi + 24 AMP + 48 H+ | cytosol | - | WP_000782292.1 or WP_001030287.1 | -
rxn09359_c0: UDP-N-acetylmuramoyl-L-alanyl-D-gamma-glutamyl-meso-2,6-diaminopimelate-D-alanine L,D-carboxypeptidase | UDP-N-acetylmuramoyl-L-alanyl-D-gamma-glutamyl-meso-2,6-diaminopimelate-D-alanine + H2O ⇌ UDP-N-acetylmuramoyl-L-alanyl-D-gamma-glutamyl-meso-2-6-diaminopimelate + D-Alanine | cytosol | - | WP_000640066.1 | -
rxn10316_c0: palmitoyl-lipoteichoic acid synthesis (n=24), unlinked, D-alanine substituted | 24 ATP + 24 D-Alanine + Palmitoyllipoteichoic acid (n=24), linked, unsubstituted → Palmitoyllipoteichoic acid (n=24), linked, D-alanine substituted + 24 PPi + 24 AMP + 48 H+ | cytosol | - | WP_000782292.1 or WP_001030287.1 | -
rxn10324_c0: isohexadecanoyl-lipoteichoic acid synthesis (n=24), unlinked, D-alanine substituted | Isohexadecanoyllipoteichoic acid (n=24), linked, unsubstituted + 24 ATP + 24 D-Alanine → Isohexadecanoyllipoteichoic acid (n=24), linked, D-alanine substituted + 24 PPi + 24 AMP + 48 H+ | cytosol | - | WP_000782292.1 or WP_001030287.1 | -
rxn10323_c0: anteisopentadecanoyl-lipoteichoic acid synthesis (n=24), unlinked, D-alanine substituted | 24 ATP + 24 D-Alanine + Anteisopentadecanoyllipoteichoic acid (n=24), linked, unsubstituted → Anteisopentadecanoyllipoteichoic acid (n=24), linked, D-alanine substituted + 24 PPi + 24 AMP + 47 H+ | cytosol | - | WP_000782292.1 or WP_001030287.1 | -
rxn10191_c0: D-alanine-poly(phosphoribitol) ligase | 45 ATP + 45 D-Alanine + Prenol-45n teichoic acid → Prenol-45n teichoic acid-alanine substituted + 45 PPi + 45 AMP + 90 H+ | cytosol | 6.1.1.13 | WP_000127955.1 and (WP_000782292.1 or WP_001030287.1) and WP_000770496.1 | -
rxn10319_c0: isoheptadecanoyl-lipoteichoic acid synthesis (n=24), unlinked, D-alanine substituted | Isoheptadecanoyllipoteichoic acid (n=24), linked, unsubstituted + 24 ATP + 24 D-Alanine → Isoheptadecanoyllipoteichoic acid (n=24), linked, D-alanine substituted + 24 PPi + 24 AMP + 48 H+ | cytosol | - | WP_000782292.1 or WP_001030287.1 | -
rxn08890_c0: murein D,D-carboxypeptidase (murein5px4p) (periplasm) | two disacharide linked murein units, pentapeptide crosslinked tetrapeptide (A2pm->D-ala) (middle of chain) + H2O ⇌ D-Alanine + two disacharide linked murein units, tetrapeptide corsslinked tetrapeptide (A2pm->D-ala) (middle of chain) | cytosol | 3.4.16.4 | WP_000831456.1 or WP_001160048.1 or WP_001237444.1 or WP_127057668.1 or WP_001080883.1 or WP_000720194.1 or WP_130055181.1 or WP_000747643.1 or WP_000722863.1 or WP_130055239.1 or WP_000832002.1 or WP_003310472.1 or WP_130055114.1 or WP_000247041.1 or WP_000751367.1 | -
rxn10320_c0: anteisoheptadecanoyl-lipoteichoic acid synthesis (n=24), unlinked, D-alanine substituted | Anteisoheptadecanoyllipoteichoic acid (n=24), linked, unsubstituted + 24 ATP + 24 D-Alanine → Anteisoheptadecanoyllipoteichoic acid (n=24), linked, D-alanine substituted + 24 PPi + 24 AMP + 48 H+ | cytosol | - | WP_000782292.1 or WP_001030287.1 | -
rxn10318_c0: stearoyl-lipoteichoic acid synthesis (n=24), unlinked, D-alanine substituted | 24 ATP + 24 D-Alanine + Stearoyllipoteichoic acid (n=24), linked, unsubstituted → Stearoyllipoteichoic acid (n=24), linked, D-alanine substituted + 24 PPi + 24 AMP + 48 H+ | cytosol | - | WP_000782292.1 or WP_001030287.1 | -
rxn08895_c0: murein D,D-endopeptidase (murein4px4p) (periplasm) | two disacharide linked murein units, tetrapeptide corsslinked tetrapeptide (A2pm->D-ala) (middle of chain) + H2O ⇌ two linked disacharide tetrapeptide murein units (uncrosslinked, middle of chain) | cytosol | - | WP_000831456.1 or WP_001160048.1 or WP_001237444.1 or WP_127057668.1 or WP_001080883.1 or WP_000720194.1 or WP_130055181.1 or WP_000747643.1 or WP_000722863.1 or WP_130055239.1 or WP_000832002.1 or WP_003310472.1 or WP_130055114.1 or WP_000247041.1 or WP_000751367.1 | -
rxn07980_c0: 3-hydroxyacyl-[acyl-carrier-protein] dehydratase (n-C18:1) | (R)-3-hydroxy-cis-vacc-11-enoyl-[acyl-carrier protein] ⇌ trans-3-cis-11-vacceoyl-[acyl-carrier protein] + H2O | cytosol | 4.2.1.61 | WP_000418180.1 or WP_000931959.1 or WP_000547637.1 or WP_001247407.1 | -
rxn00058_c0: Ferrocytochrome-c:oxygen oxidoreductase | 4 Cytochrome c2+ + O2 + 4 H+ → 4 Cytochrome c3+ + 2 H2O | cytosol | 1.7.2.1, 1.9.3.1 | WP_000985703.1 or WP_153587159.1 or WP_000745273.1 or WP_000557861.1 | -
rxn05389_c0: 7-methyl-3-oxo-octanoyl-ACP:NADP+ oxidoreductase | 7-methyl-3-oxo-octanoyl-ACP + NADPH + H+ ⇌ NADP + 7-methyl-3-hydroxy-octanoyl-ACP | cytosol | 1.1.1.0 | WP_000677145.1 | -
rxn05390_c0: 7-methyl-3-hydroxy-octanoyl-ACP hydro-lyase | 7-methyl-3-hydroxy-octanoyl-ACP ⇌ H2O + 7-methyl-trans-oct-2-enoyl-ACP | cytosol | 4.2.1.0 | WP_000418180.1 or WP_000931959.1 or WP_000547637.1 or WP_001247407.1 | -
rxn05440_c0: 7-methyl-trans-oct-2-enoyl-ACP:NAD+ oxidoreductase (A-specific) | 7-methyl-trans-oct-2-enoyl-ACP + NADH + H+ → 7-methyl-octanoyl-ACP + NAD | cytosol | 1.3.1.0 | WP_000421885.1 | -
rxn00082_c0: N-(omega)-Hydroxyarginine,NADPH:oxygen oxidoreductase | 2 N-(omega)-Hydroxyarginine + NADPH + O2 → 2 NO + NADP + 5 H+ + 2 Citrulline | cytosol | 1.14.13.39 | WP_000005086.1 | -
rxn03990_c0: nitric oxide, NAD(P)H2:oxygen oxidoreductase | NADH + 2 O2 + 2 NO → 2 Nitrate + NAD + H+ | cytosol | 1.14.12.17 | WP_000947319.1 | -
rxn03991_c0: nitric oxide, NADPH2:oxygen oxidoreductase | NADPH + 2 O2 + 2 NO → NADP + H+ + 2 Nitrate | cytosol | 1.14.12.17 | WP_000947319.1 | -
rxn01133_c0: Acetyl-CoA:maltose O-acetyltransferase | Acetyl-CoA + Maltose → Acetyl-maltose + CoA | cytosol | 2.3.1.79 | WP_000845578.1 or WP_000845634.1 | -
rxn12643_c0: aminopeptidase | Ala-Leu + H2O → L-Alanine + L-Leucine | cytosol | 3.4.13.18 | WP_000628412.1 or WP_000582539.1 or WP_002083543.1 or WP_000172798.1 or WP_000411021.1 or WP_000487966.1 | -
rxn10299_c0: myristoyl-lipoteichoic acid synthesis (n=24), linked, glucose substituted | 24 UDP-glucose + Myristoyllipoteichoic acid (n=24), linked, unsubstituted ⇌ Myristoyllipoteichoic acid (n=24), linked, glucose substituted + 24 UDP | cytosol | 2.4.1.52 | WP_001221222.1 | -
rxn05251_c0: FACOAL170(anteiso) | fa12 + ATP + CoA → fa12coa + PPi + AMP | cytosol | 6.2.1.3 | WP_000980195.1 or WP_001055197.1 or WP_000416319.1 or WP_000429540.1 or WP_000513183.1 or WP_000262983.1 or WP_000281974.1 | -
rxn13782_c0: Protein biosynthesis | → Protein biosynthesis | cytosol | - | (WP_000027086.1 and WP_000369685.1 and WP_000134138.1 and WP_000918873.1 and WP_000152279.1 and WP_000048717.1 and WP_000511583.1 and WP_000944957.1 and WP_001085233.1 and WP_000628818.1 and WP_000111485.1 and WP_000048061.1 and WP_001085700.1 and WP_001138362.1 and (WP_000663090.1 or WP_000786077.1) and WP_000090792.1 and WP_000079986.1 and (WP_000840901.1 or WP_001084710.1) and WP_000928969.1 and WP_001984764.1 and WP_001125945.1 and WP_000124454.1 and WP_001040595.1 and WP_000051441.1 and WP_001260795.1 and WP_000160209.1 and WP_253265844.1 and (WP_001021089.1 or WP_000512092.1) and (WP_000384899.1 or WP_001086463.1) and WP_000615912.1 and WP_001047684.1 and WP_000831901.1 and WP_000864237.1 and (WP_003260476.1 or WP_000110977.1) and WP_001205558.1 and WP_000086999.1 and WP_001080829.1 and (WP_000754898.1 or WP_000455957.1) and WP_000766083.1 and WP_001186516.1 and WP_001127258.1 and WP_000009441.1 and (WP_001265616.1 or WP_001265617.1 or WP_014481927.1) and (WP_000251827.1 or WP_000811809.1) and WP_000529956.1 and WP_253265831.1 and WP_001274012.1 and WP_000004106.1 and WP_000268748.1 and WP_002084079.1 and WP_000086551.1 and WP_000432189.1 and WP_000245511.1 and WP_001233781.1 and WP_000868344.1 and WP_001137492.1 and WP_000498178.1 and WP_001229392.1 and WP_000554646.1 and WP_000331490.1 and WP_000135320.1 and WP_000415149.1 and WP_000643435.1 and WP_000124776.1 and WP_001142341.1 and WP_000388222.1 and WP_000101797.1 and WP_001148024.1 and WP_000884191.1 and WP_000855718.1 and WP_000270907.1 and WP_000558200.1) or WP_000159736.1 or WP_000121833.1 or WP_000655456.1 or WP_001085872.1 | -
rxn05430_c0: 14-methyl-3-oxo-pentadecanoyl-ACP:NADP+ oxidoreductase | 14-methyl-3-oxo-pentadecanoyl-ACP + NADPH + H+ ⇌ 14-methyl-3-hydroxy-pentadecanoyl-ACP + NADP | cytosol | 1.1.1.0 | WP_000677145.1 | -
rxn09176_c0: polyphosphate kinase | ATP + Phosphate ⇌ ADP + PPi | cytosol | 2.7.4.1 | WP_000423553.1 | -
rxn03269_c0: dTDP-6-deoxy-L-mannose:NADP+ 4-oxidoreductase | GDP-L-rhamnose + NADP ⇌ GDP-4-oxo-L-rhamnose + NADPH + H+ | cytosol | 1.1.1.133 | WP_000664662.1 or WP_000697861.1 | -
rxn05364_c0: 6-methyl-3-oxo-octanoyl-ACP:NADP+ oxidoreductase | 6-methyl-3-oxo-octanoyl-ACP + NADPH + H+ ⇌ NADP + 6-methyl-3-hydroxy-octanoyl-ACP | cytosol | 1.1.1.0 | WP_000677145.1 | -
rxn05365_c0: 6-methyl-3-hydroxy-octanoyl-ACP hydro-lyase | 6-methyl-3-hydroxy-octanoyl-ACP ⇌ H2O + 6-methyl-trans-oct-2-enoyl-ACP | cytosol | 4.2.1.0 | WP_000418180.1 or WP_000931959.1 or WP_000547637.1 or WP_001247407.1 | -
rxn05434_c0: 6-methyl-trans-oct-2-enoyl-ACP:NAD+ oxidoreductase (A-specific) | 6-methyl-trans-oct-2-enoyl-ACP + NADH + H+ → 6-methyl-octanoyl-ACP + NAD | cytosol | 1.3.1.0 | WP_000421885.1 | -
rxn08073_c0: N-Acetyl-D-glucosamine(anhydrous)N-Acetylmuramyl-tripeptide amidase | N-Acetyl-D-glucosamine(anhydrous)N-Acetylmuramyl-tripeptide + H2O ⇌ L-alanine-D-glutamate-meso-2,6-diaminoheptanedioate + N-Acetyl-D-glucosamine(anhydrous)N-Acetylmuramic acid | cytosol | - | WP_000779884.1 or WP_000875666.1 or WP_000726533.1 or WP_003309690.1 or WP_001021941.1 or WP_000241640.1 | -
rxn08123_c0: anhydrous-N-Acetylmuramyl-tripeptide amidase | 1,6-anhydrous-N-Acetylmuramyl-tripeptide + H2O ⇌ L-alanine-D-glutamate-meso-2,6-diaminoheptanedioate + 1,6-anhydrous-N-Acetylmuramate | cytosol | - | WP_000779884.1 or WP_000875666.1 or WP_000726533.1 or WP_003309690.1 or WP_001021941.1 or WP_000241640.1 | -
rxn08136_c0: 1,6-anhydrous-N-Acetylmuramate kinase | 1,6-anhydrous-N-Acetylmuramate + H2O + ATP → MurNAc 6-phosphate + ADP | cytosol | - | WP_000274969.1 | -
rxn08124_c0: anhydrous-N-Acetylmuramyl-tetrapeptide amidase | 1,6-anhydrous-N-Acetylmuramyl-tetrapeptide + H2O ⇌ L-alanine-D-glutamate-meso-2,6-diaminoheptanedioate-D-alanine + 1,6-anhydrous-N-Acetylmuramate | cytosol | - | WP_000779884.1 or WP_000875666.1 or WP_000726533.1 or WP_003309690.1 or WP_001021941.1 or WP_000241640.1 | -
rxn08076_c0: N-Acetyl-D-glucosamine(anhydrous)N-Acetylmuramyl-tetrapeptide amidase | N-Acetyl-D-glucosamine(anhydrous)N-Acetylmuramyl-tetrapeptide + H2O ⇌ L-alanine-D-glutamate-meso-2,6-diaminoheptanedioate-D-alanine + N-Acetyl-D-glucosamine(anhydrous)N-Acetylmuramic acid | cytosol | - | WP_000779884.1 or WP_000875666.1 or WP_000726533.1 or WP_003309690.1 or WP_001021941.1 or WP_000241640.1 | -
rxn05376_c0: 12-methyl-3-oxo-tetra-decanoyl-ACP:NADP+ oxidoreductase | 12-methyl-3-oxo-tetra-decanoyl-ACP + NADPH + H+ ⇌ NADP + 12-methyl-3-hydroxy-tetra-decanoyl-ACP | cytosol | 1.1.1.0 | WP_000677145.1 | -
rxn05377_c0: 12-methyl-3-hydroxy-tetra-decanoyl-ACP hydro-lyase | 12-methyl-3-hydroxy-tetra-decanoyl-ACP ⇌ 12-methyl-trans-tetra-dec-2-enoyl-ACP + H2O | cytosol | 4.2.1.0 | WP_000418180.1 or WP_000931959.1 or WP_000547637.1 or WP_001247407.1 | -
rxn05437_c0: 12-methyl-trans-tetra-dec-2-enoyl-ACP:NAD+ oxidoreductase (A-specific) | NADH + H+ + 12-methyl-trans-tetra-dec-2-enoyl-ACP → 12-methyl-tetra-decanoyl-ACP + NAD | cytosol | 1.3.1.0 | WP_000421885.1 | -
rxn10258_c0: isohexadecanoyl-Diacylglycerol kinase | 1,2-Diisohexadecanoyl-sn-glycerol + ATP → ADP + 1,2-diisohexadecanoyl-sn-glycerol 3-phosphate | cytosol | 2.7.1.107 | WP_000715475.1 | -
rxn10225_c0: isohexadecanoyl-phosphatidate cytidylyltransferase | 1,2-diisohexadecanoyl-sn-glycerol 3-phosphate + CTP → PPi + H+ + CDP-1,2-diisohexadecanoylglycerol | cytosol | 2.7.7.41 | WP_000813589.1 | -
rxn08847_c0: Lysophospholipase L2 (2-acylglycerophosphoglycerol, n-C14:1) | 2-Acyl-sn-glycero-3-phosphoglycerol tetradec-7-enoyl + H2O → H+ + Glycerophosphoglycerol + tetradecenoate | cytosol | 3.1.1.5 | WP_001102605.1 or WP_000267429.1 | -
rxn05557_c0: iron (III) dicitrate transport via ABC system | fe3 [extracellular space] + H2O [cytosol] + ATP [cytosol] + 2 Citrate [extracellular space] → fe3 [cytosol] + ADP [cytosol] + Phosphate [cytosol] + H+ [cytosol] + 2 Citrate [cytosol] | several | - | WP_000581986.1 | -
rxn08299_c0: diacylglycerol kinase (n-C18:0) | 1,2-Diacyl-sn-glycerol dioctadecanoyl + ATP → ADP + 1,2-dioctadecanoyl-sn-glycerol 3-phosphate | cytosol | 2.7.1.107 | WP_000715475.1 | -
rxn08311_c0: CDP-diacylglycerol synthetase (n-C18:0) | 1,2-dioctadecanoyl-sn-glycerol 3-phosphate + CTP → CDP-1,2-dioctadecanoylglycerol + PPi + H+ | cytosol | 2.7.7.41 | WP_000813589.1 | -
rxn05380_c0: 14-methyl-3-oxo-hexa-decanoyl-ACP:NADP+ oxidoreductase | 14-methyl-3-oxo-hexa-decanoyl-ACP + NADPH + H+ ⇌ 14-methyl-3-hydroxy-hexa-decanoyl-ACP + NADP | cytosol | 1.1.1.0 | WP_000677145.1 | -
rxn00066_c0: NADH:hydrogen-peroxide oxidoreductase | NADH + H2O2 + H+ → 2 H2O + NAD | cytosol | 1.11.1.1 | WP_000599506.1 or WP_000924420.1 | -
rxn08470_c0: FMNH2-dependent monooxygenase (butanesulfonate) | butanesulfonate + O2 + FMNH2 → Butanal + H2O + FMN + H+ + Sulfite | cytosol | 1.14.14.5 | WP_000422254.1 | -
rxn09989_c0: Maltodextrin glucosidase (dextrin) | Dextrin + 5 H2O → 6 D-Glucose | cytosol | - | WP_000415168.1 | -
rxn05397_c0: 11-methyl-3-oxo-dodecanoyl-ACP:NADP+ oxidoreductase | 11-methyl-3-oxo-dodecanoyl-ACP + NADPH + H+ ⇌ 11-methyl-3-hydroxy-dodecanoyl-ACP + NADP | cytosol | 1.1.1.0 | WP_000677145.1 | -
rxn05405_c0: 15-methyl-3-oxo-hexa-decanoyl-ACP:NADP+ oxidoreductase | 15-methyl-3-oxo-hexa-decanoyl-ACP + NADPH + H+ ⇌ 15-methyl-3-hydroxy-hexa-decanoyl-ACP + NADP | cytosol | 1.1.1.0 | WP_000677145.1 | -
rxn08025_c0: Arbutin 6-phosphate glucohydrolase | H2O + Arbutin-6P ⇌ D-glucose-6-phosphate + Quinol | cytosol | 3.2.1.86 | WP_000145760.1 | -
rxn00558_c0: D-glucose-6-phosphate aldose-ketose-isomerase | D-glucose-6-phosphate ⇌ D-fructose-6-phosphate | cytosol | 5.3.1.9 | WP_000103654.1 | -
rxn00559_c0: D-mannose-6-phosphate aldose-ketose-isomerase | D-mannose-6-phosphate ⇌ D-fructose-6-phosphate | cytosol | 5.3.1.8 | WP_000138688.1 | -
rxn08089_c0: 1-octadec-7-enoyl-sn-glycerol 3-phosphate O-acyltransferase (n-C18:1) | Octadecenoyl-ACP + H+ + 1-octadec-11-enoyl-sn-glycerol 3-phosphate → ACP + 1,2-dioctadec-11-enoyl-sn-glycerol 3-phosphate | cytosol | 2.3.1.51 | WP_000616579.1 | -
rxn05442_c0: 11-methyl-trans-dodec-2-enoyl-ACP:NAD+ oxidoreductase (A-specific) | 11-methyl-trans-dodec-2-enoyl-ACP + NADH + H+ → 11-methyl-dodecanoyl-ACP + NAD | cytosol | 1.3.1.0 | WP_000421885.1 | -
rxn09992_c0: 6-phospho-beta-glucosidase | H2O + Salicin-6P → D-glucose-6-phosphate + Saligenin | cytosol | - | WP_000145760.1 | -
rxn10253_c0: isoheptadecanoyl-Diacylglycerol kinase | 1,2-Diisoheptadecanoyl-sn-glycerol + ATP ⇌ 1,2-diisoheptadecanoyl-sn-glycerol 3-phosphate + ADP | cytosol | 2.7.1.107 | WP_000715475.1 | -
rxn10220_c0: isoheptadecanoyl-phosphatidate cytidylyltransferase | CTP + 1,2-diisoheptadecanoyl-sn-glycerol 3-phosphate → PPi + H+ + CDP-1,2-diisoheptadecanoylglycerol | cytosol | 2.7.7.41 | WP_000813589.1 | -
rxn07979_c0: 3-hydroxyacyl-[acyl-carrier-protein] dehydratase (n-C18:0) | R-3-Hydroxyoctadecanoyl-acyl-carrierprotein- ⇌ trans-octadec-2-enoyl-[acyl-carrier protein] + H2O | cytosol | 4.2.1.61 | WP_000418180.1 or WP_000931959.1 or WP_000547637.1 or WP_001247407.1 | -
rxn08396_c0: enoyl-[acyl-carrier-protein] reductase (NADH) (n-C18:0) | NADH + H+ + trans-octadec-2-enoyl-[acyl-carrier protein] ⇌ Octadecanoyl-ACP + NAD | cytosol | 1.3.1.9 | WP_000421885.1 | -
rxn09996_c0: teichuronic acid (n=45), unlinked, GalNAc-GlcA repeated | 45 UDP-N-acetyl-D-galactosamine + 45 UDPglucuronate ⇌ teichuronic acid (GlcA + GalNac, 45 repeating unit) + 45 UDP + 45 UMP | cytosol | - | WP_001023693.1 and (WP_000350513.1 or WP_000237677.1) | -
rxn05460_c0: 3-Oxooctodecanoyl-ACP:malonyl-[acyl-carrier-protein] C-acyltransferase (decarboxylating) | hexadecanoyl-acp + Malonyl-acyl-carrierprotein- → CO2 + ACP + 3-Oxooctodecanoyl-ACP | cytosol | 2.3.1.0 | WP_000412645.1 or WP_001024724.1 or WP_000950931.1 or WP_001172810.1 or WP_001060957.1 or WP_000343519.1 | -
rxn05461_c0: 3-Hydroxyoctodecanoyl-ACP:NADP+ oxidoreductase | 3-Oxooctodecanoyl-ACP + NADPH + H+ ⇌ 3-Hydroxyoctodecanoyl-ACP + NADP | cytosol | 1.1.1.0 | WP_000677145.1 or WP_000911774.1 | -
rxn05462_c0: trans-Octodec-2-enoyl-ACP hydro-lyase | 3-Hydroxyoctodecanoyl-ACP ⇌ trans-Octodec-2-enoyl-ACP + H2O | cytosol | 4.2.1.0 | WP_000418180.1 or WP_000931959.1 or WP_000547637.1 or WP_001247407.1 | -
rxn10313_c0: isopentadecanoyl-lipoteichoic acid synthesis (n=24), linked, N-acetylglucosamine substituted | 24 UDP-N-acetylglucosamine + Isopentadecanoyllipoteichoic acid (n=24), linked, unsubstituted ⇌ Isopentadecanoyllipoteichoic acid (n=24), linked, N-acetyl-D-glucosamine + 24 UDP | cytosol | 2.7.8.- | WP_000378320.1 | -
rxn10257_c0: anteisopentadecanoyl-Diacylglycerol kinase | 1,2-Dianteisopentadecanoyl-sn-glycerol + ATP ⇌ ADP + 1,2-dianteisopentadecanoyl-sn-glycerol 3-phosphate | cytosol | 2.7.1.107 | WP_000715475.1 | -
rxn10224_c0: anteisopentadecanoyl-phosphatidate cytidylyltransferase | 1,2-dianteisopentadecanoyl-sn-glycerol 3-phosphate + CTP → PPi + H+ + CDP-1,2-dianteisopentadecanoylglycerol | cytosol | 2.7.7.41 | WP_000813589.1 | -
rxn05737_c0: FMN-dependent monooxygenase (taurine) | Taurine + O2 + FMNH2 → H2O + FMN + H+ + Sulfite + Aminoacetaldehyde | cytosol | 1.14.14.5 | WP_000422254.1 | -
rxn05735_c0: aldehyde dehydrogenase (aminoacetaldehyde, NAD) | Aminoacetaldehyde + H2O + NAD → NADH + Glycine + 2 H+ | cytosol | - | WP_000028385.1 or WP_130055187.1 | -
rxn05393_c0: 9-methyl-3-oxo-decanoyl-ACP:NADP+ oxidoreductase | 9-methyl-3-oxo-decanoyl-ACP + NADPH + H+ ⇌ 9-methyl-3-hydroxy-decanoyl-ACP + NADP | cytosol | 1.1.1.0 | WP_000677145.1 | -
rxn05394_c0: 9-methyl-3-hydroxy-decanoyl-ACP hydro-lyase | 9-methyl-3-hydroxy-decanoyl-ACP ⇌ 9-methyl-trans-dec-2-enoyl-ACP + H2O | cytosol | 4.2.1.0 | WP_000418180.1 or WP_000931959.1 or WP_000547637.1 or WP_001247407.1 | -
rxn05441_c0: 9-methyl-trans-dec-2-enoyl-ACP:NAD+ oxidoreductase (A-specific) | NADH + H+ + 9-methyl-trans-dec-2-enoyl-ACP → 9-methyl-decanoyl-ACP + NAD | cytosol | 1.3.1.0 | WP_000421885.1 | -
rxn08840_c0: Lysophospholipase L2 (2-acylglycerophosphoethanolamine, n-C14:1) | 2-Acyl-sn-glycero-3-phosphoethanolamine tetradec-7-enoyl + H2O → H+ + Glycerophosphoethanolamine + tetradecenoate | cytosol | 3.1.1.5 | WP_001102605.1 or WP_000267429.1 | -
rxn05436_c0: 10-methyl-trans-dodec-2-enoyl-ACP:NAD+ oxidoreductase (A-specific) | 10-methyl-trans-dodec-2-enoyl-ACP + NADH + H+ → 10-methyl-dodecanoyl-ACP + NAD | cytosol | 1.3.1.0 | WP_000421885.1 | -
rxn05247_c0: FACOAL140(ISO) | fa1 + ATP + CoA → fa1coa + PPi + AMP | cytosol | 6.2.1.3 | WP_000980195.1 or WP_001055197.1 or WP_000416319.1 or WP_000429540.1 or WP_000513183.1 or WP_000262983.1 or WP_000281974.1 | -
rxn10303_c0: isotetradecanoyl-lipoteichoic acid synthesis (n=24), linked, glucose substituted | 24 UDP-glucose + Isotetradecanoyllipoteichoic acid (n=24), linked, unsubstituted ⇌ Isotetradecanoyllipoteichoic acid (n=24), linked, glucose substituted + 24 UDP | cytosol | 2.4.1.52 | WP_001221222.1 | -
rxn14023_c0: N,N-dimethyl-1,4-phenylenediamine, aniline:NADP+ oxidoreductase | Aniline + p-Amino-N,N-dimethylaniline + 2 NADP ⇌ Methyl yellow + 2 NADPH + 2 H+ | cytosol | 1.7.1.6 | WP_000780355.1 | -
rxn08469_c0: FMNH2-dependent monooxygenase (ethanesulfonate) | O2 + FMNH2 + ethanesulfonate → H2O + FMN + H+ + Acetaldehyde + Sulfite | cytosol | - | WP_000422254.1 | -
rxn03892_c0: PPTT | Isopentenyldiphosphate + pendp → PPi + H+ + all-trans-Hexaprenyl diphosphate | cytosol | 2.5.1.-, 2.5.1.33 | WP_000332840.1 or WP_000776080.1 | -
rxn03891_c0: trans-hexaprenyltranstransferase | Isopentenyldiphosphate + all-trans-Hexaprenyl diphosphate → all-trans-Heptaprenyl diphosphate + PPi + H+ | cytosol | 2.5.1.-, 2.5.1.30 | WP_000332840.1 and WP_000776080.1 | -
rxn12008_c0: rxn12008 | Isopentenyldiphosphate + all-trans-Heptaprenyl diphosphate → PPi + H+ + Farnesylfarnesylgeraniol | cytosol | 2.5.1.- | - | -
rxn05445_c0: 4-methyl-trans-pent-2-enoyl-ACP:NAD+ oxidoreductase (A-specific) | 4-methyl-trans-pent-2-enoyl-ACP + NADH + H+ → 4-methyl-pentanoyl-ACP + NAD | cytosol | 1.3.1.0 | WP_000421885.1 | -
rxn05449_c0: 12-methyl-trans-tridec-2-enoyl-ACP:NAD+ oxidoreductase (A-specific) | 12-methyl-trans-tridec-2-enoyl-ACP + NADH + H+ → 12-methyl-tridecanoyl-ACP + NAD | cytosol | 1.3.1.0 | WP_000421885.1 | -
rxn05252_c0: FACOAL170(ISO) | fa11 + ATP + CoA → fa11coa + PPi + AMP | cytosol | 6.2.1.3 | WP_000980195.1 or WP_001055197.1 or WP_000416319.1 or WP_000429540.1 or WP_000513183.1 or WP_000262983.1 or WP_000281974.1 | -
rxn08808_c0: Lysophospholipase L1 (2-acylglycerophosphoethanolamine, n-C18:0) (periplasm) | H2O + H+ + L-2-Lysophosphatidylethanolamine → Glycerophosphoethanolamine + ocdca | cytosol | 3.1.1.5 | WP_001102605.1 or WP_000267429.1 | -
rxn10306_c0: isohexadecanoyl-lipoteichoic acid synthesis (n=24), linked, glucose substituted | 24 UDP-glucose + Isohexadecanoyllipoteichoic acid (n=24), linked, unsubstituted ⇌ Isohexadecanoyllipoteichoic acid (n=24), linked, glucose substituted + 24 UDP | cytosol | 2.4.1.52 | WP_001221222.1 | -
rxn05438_c0: 14-methyl-trans-hexa-dec-2-enoyl-ACP:NAD+ oxidoreductase (A-specific) | 14-methyl-trans-hexa-dec-2-enoyl-ACP + NADH + H+ → 14-methyl-hexa-decanoyl-ACP + NAD | cytosol | 1.3.1.0 | WP_000421885.1 | -
rxn05249_c0: FACOAL150(ISO) | fa3 + ATP + CoA → fa3coa + PPi + AMP | cytosol | 6.2.1.3 | WP_000980195.1 or WP_001055197.1 or WP_000416319.1 or WP_000429540.1 or WP_000513183.1 or WP_000262983.1 or WP_000281974.1 | -
rxn01480_c0: 3-Hydroxy-2-methylpropanoate:NAD+ oxidoreductase | NAD + 3-Hydroxyisobutyrate ⇌ NADH + H+ + 3-Oxo-2-methylpropanoate | cytosol | 1.1.1.31 | WP_000719402.1 | -
rxn00671_c0: 2-Methyl-3-oxopropanoate:NAD+ oxidoreductase (CoA-propanoylating) | 3-Oxo-2-methylpropanoate + NAD + CoA ⇌ Propionyl-CoA + NADH + CO2 | cytosol | 1.2.1.27 | WP_000633339.1 | -
rxn01241_c0: Dihydrolipoamide:NAD+ oxidoreductase | NAD + Dihydrolipoamide ⇌ NADH + H+ + Lipoamide | cytosol | 1.8.1.4 | WP_253265900.1 or WP_253265899.1 or WP_000260104.1 or WP_001206772.1 or WP_001051295.1 | -
rxn10315_c0: isohexadecanoyl-lipoteichoic acid synthesis (n=24), linked, N-acetylglucosamine substituted | 24 UDP-N-acetylglucosamine + Isohexadecanoyllipoteichoic acid (n=24), linked, unsubstituted ⇌ Isohexadecanoyllipoteichoic acid (n=24), linked, N-acetyl-D-glucosamine + 24 UDP | cytosol | 2.7.8.- | WP_000378320.1 | -
rxn08819_c0: Lysophospholipase L2 (2-acylglycerophosphotidate, n-C14:1) | 2-tetradec-7-enoyl-sn-glycerol 3-phosphate + H2O → 2 H+ + Glycerol-3-phosphate + tetradecenoate | cytosol | 3.1.1.5 | WP_001102605.1 or WP_000267429.1 | -
rxn08898_c0: murein D,D-endopeptidase (murein4px4px4p) (periplasm) | three disacharide linked murein units (tetrapeptide crosslinked tetrapeptide (A2pm->D-ala) & tetrapeptide corsslinked tetrapeptide (A2pm->D-ala)) (middle of chain) + H2O ⇌ three disacharide linked murein units (tetrapeptide crosslinked tetrapeptide (A2pm->D-ala), one uncrosslinked tetrapaptide) (middle of chain) | cytosol | - | WP_000831456.1 or WP_001160048.1 or WP_001237444.1 or WP_127057668.1 or WP_001080883.1 or WP_000720194.1 or WP_130055181.1 or WP_000747643.1 or WP_000722863.1 or WP_130055239.1 or WP_000832002.1 or WP_003310472.1 or WP_130055114.1 or WP_000247041.1 or WP_000751367.1 | -
rxn08294_c0: diacylglycerol kinase (n-C12:0) | 1,2-Diacyl-sn-glycerol didodecanoyl + ATP → ADP + 1,2-didodecanoyl-sn-glycerol 3-phosphate | cytosol | 2.7.1.107 | WP_000715475.1 | -
rxn08306_c0: CDP-diacylglycerol synthetase (n-C12:0) | 1,2-didodecanoyl-sn-glycerol 3-phosphate + CTP → CDP-1,2-didodecanoylglycerol + PPi + H+ | cytosol | 2.7.7.41 | WP_000813589.1 | -
rxn08467_c0: FMNH2-dependent monooxygenase | O2 + FMNH2 + Isethionate → H2O + FMN + H+ + Sulfite + Glycolaldehyde | cytosol | 1.14.14.5 | WP_000422254.1 | -
rxn30685_c0: GLYCOLALD-DEHYDROG-RXN | NAD + Glycolaldehyde → NADH + Glycolate | cytosol | - | - | -
rxn05433_c0: 4-methyl-trans-hex-2-enoyl-ACP:NAD+ oxidoreductase (A-specific) | 4-methyl-trans-hex-2-enoyl-ACP + NADH + H+ → 4-methyl-hexanoyl-ACP + NAD | cytosol | 1.3.1.0 | WP_000421885.1 | -
rxn09012_c0: nucleoside-triphosphatase (XTP) | H2O + XTP → XDP + Phosphate + H+ | cytosol | 3.6.1.-, 3.6.1.15 | WP_000869954.1 | -
rxn05414_c0: 6-methyl-3-oxo-heptanoyl-ACP:NADP+ oxidoreductase | 6-methyl-3-oxo-heptanoyl-ACP + NADPH + H+ ⇌ 6-methyl-3-hydroxy-heptanoyl-ACP + NADP | cytosol | 1.1.1.0 | WP_000677145.1 | -
rxn00608_c0: 6-phospho-beta-D-glucosyl-(1->4)-D-glucose 6-phosphoglucohydrolase | cellobiose 6-phoshate + H2O → D-Glucose + D-glucose-6-phosphate | cytosol | 3.2.1.86 | WP_000145760.1 | -
rxn05447_c0: 8-methyl-trans-non-2-enoyl-ACP:NAD+ oxidoreductase (A-specific) | 8-methyl-trans-non-2-enoyl-ACP + NADH + H+ → 8-methyl-nonanoyl-ACP + NAD | cytosol | 1.3.1.0 | WP_000421885.1 | -
rxn03409_c0: Undecaprenyl-diphospho-N-acetylmuramoyl-(N-acetylglucosamine)- | ATP + NH3 + Undecaprenyl-diphospho-N-acetylmuramoyl--N-acetylglucosamine-L-ala-D-glu-meso-2-6-diaminopimeloyl-D-ala-D-ala → Undecaprenyl-diphospho-N-acetylmuramoyl-(N-acetylglucosamine)-L-alanyl-D-glutaminyl-meso-2,6-diaminopimeloyl-D-alanyl-D-alanine + ADP + Phosphate + H+ | cytosol | 6.3.1.2 | WP_000092763.1 | -
rxn07977_c0: 3-hydroxyacyl-[acyl-carrier-protein] dehydratase (n-C14:1) | (R)-3-hydroxy-cis-myristol-7-eoyl-[acyl-carrier protein] ⇌ trans-3-cis-7-myristoleoyl-[acyl-carrier protein] + H2O | cytosol | 4.2.1.61 | WP_000418180.1 or WP_000931959.1 or WP_000547637.1 or WP_001247407.1 | -
rxn05368_c0: 8-methyl-3-oxo-decanoyl-ACP:NADP+ oxidoreductase | 8-methyl-3-oxo-decanoyl-ACP + NADPH + H+ ⇌ 8-methyl-3-hydroxy-decanoyl-ACP + NADP | cytosol | 1.1.1.0 | WP_000677145.1 | -
rxn00231_c0: Acetamide amidohydrolase | Acetamide + H2O → NH3 + Acetate | cytosol | 3.5.1.4 | WP_002162505.1 | -
rxn05360_c0: 4-methyl-3-oxo-hexanoyl-ACP:NADP+ oxidoreductase | 4-methyl-3-oxo-hexanoyl-ACP + NADPH + H+ ⇌ 4-methyl-3-hydroxy-hexanoyl-ACP + NADP | cytosol | 1.1.1.0 | WP_000677145.1 | -
rxn10308_c0: myristoyl-lipoteichoic acid synthesis (n=24), linked, N-acetylglucosamine substituted | 24 UDP-N-acetylglucosamine + Myristoyllipoteichoic acid (n=24), linked, unsubstituted ⇌ Myristoyllipoteichoic acid (n=24), linked, N-acetyl-D-glucosamine + 24 UDP | cytosol | 2.7.8.- | WP_000378320.1 | -
rxn08131_c0: 4-amino-2-methyl-5-phosphomethylpyrimidine synthetase | H2O + NAD + AIR ⇌ NADH + 2 Formate + 4 H+ + 4-Amino-5-phosphomethyl-2-methylpyrimidine | cytosol | - | WP_000814477.1 | -
rxn10255_c0: isotetradecanoyl-Diacylglycerol kinase | 1,2-Diisotetradecanoyl-sn-glycerol + ATP ⇌ ADP + 1,2-diisotetradecanoyl-sn-glycerol 3-phosphate | cytosol | 2.7.1.107 | WP_000715475.1 | -
rxn10222_c0: isotetradecanoyl-phosphatidate cytidylyltransferase | 1,2-diisotetradecanoyl-sn-glycerol 3-phosphate + CTP → PPi + H+ + CDP-1,2-diisotetradecanoylglycerol | cytosol | 2.7.7.41 | WP_000813589.1 | -
rxn05372_c0: 10-methyl-3-oxo-dodecanoyl-ACP:NADP+ oxidoreductase | 10-methyl-3-oxo-dodecanoyl-ACP + NADPH + H+ ⇌ 10-methyl-3-hydroxy-dodecanoyl-ACP + NADP | cytosol | 1.1.1.0 | WP_000677145.1 | -
rxn05426_c0: 12-methyl-3-oxo-tridecanoyl-ACP:NADP+ oxidoreductase | 12-methyl-3-oxo-tridecanoyl-ACP + NADPH + H+ ⇌ 12-methyl-3-hydroxy-tridecanoyl-ACP + NADP | cytosol | 1.1.1.0 | WP_000677145.1 | -
rxn10312_c0: isotetradecanoyl-lipoteichoic acid synthesis (n=24), linked, N-acetylglucosamine substituted | 24 UDP-N-acetylglucosamine + Isotetradecanoyllipoteichoic acid (n=24), linked, unsubstituted ⇌ Isotetradecanoyllipoteichoic acid (n=24), linked, N-acetyl-D-glucosamine + 24 UDP | cytosol | 2.7.8.- | WP_000378320.1 | -
rxn00104_c0: polyphosphate kinase | ATP + PPi + H+ ⇌ ADP + Triphosphate | cytosol | 2.7.4.1 | WP_000423553.1 | -
rxn10052_c0: adenylate kinase (Inorganic triphosphate) | AMP + Triphosphate ⇌ ADP + PPi | cytosol | - | WP_001048995.1 | -
rxn42230_c0 | Reduced-Flavoproteins + 2 Cbi(II) + 2 ATP ⇌ Oxidized-Flavoproteins + 3 H+ + 2 Triphosphate + 2 Adenosyl cobinamide | cytosol | 2.5.1.17 | WP_000781273.1 | -
rxn05439_c0: 5-methyl-trans-hex-2-enoyl-ACP:NAD+ oxidoreductase (A-specific) | 5-methyl-trans-hex-2-enoyl-ACP + NADH + H+ → 5-methyl-hexanoyl-ACP + NAD | cytosol | 1.3.1.0 | WP_000421885.1 | -
rxn09014_c0: Nucleoside triphosphate pyrophosphorylase (dttp) | H2O + TTP → PPi + 2 H+ + dTMP | cytosol | 3.6.1.- | WP_000014234.1 | -
rxn08295_c0: diacylglycerol kinase (n-C14:0) | 1,2-Diacyl-sn-glycerol ditetradecanoyl + ATP → ADP + 1,2-ditetradecanoyl-sn-glycerol 3-phosphate | cytosol | 2.7.1.107 | WP_000715475.1 | -
rxn03194_c0: (S)-2-Aceto-2-hydroxybutanoate pyruvate-lyase (carboxylating) | 2-Oxobutyrate + 2-Hydroxyethyl-ThPP ⇌ TPP + 2-Aceto-2-hydroxybutanoate | cytosol | 2.2.1.6 | (WP_253265861.1 or WP_014895215.1) and (WP_253265879.1 or WP_253265880.1 or WP_000095839.1) | -
rxn08298_c0: diacylglycerol kinase (n-C16:1) | 1,2-Diacyl-sn-glycerol dihexadec-9-enoyl + ATP → ADP + 1,2-dihexadec-9-enoyl-sn-glycerol 3-phosphate | cytosol | 2.7.1.107 | WP_000715475.1 | -
rxn08310_c0: CDP-diacylglycerol synthetase (n-C16:1) | 1,2-dihexadec-9-enoyl-sn-glycerol 3-phosphate + CTP → PPi + H+ + CDP-1,2-dihexadec-9-enoylglycerol | cytosol | 2.7.7.41 | WP_000813589.1 | -
rxn04132_c0: rxn04132 | 5-Hydroxyisourate + H2O → CO2 + H+ + (R)-Allantoin | cytosol | - | - | -
rxn04133_c0: rxn04133 | H2O + 5-Hydroxyisourate → Allantoin + CO2 + H+ | cytosol | - | - | -
rxn08502_e0: enterobactin Fe(III) binding (spontaneous) | Enterobactin + fe3 → Fe-enterochlin | extracellular space | - | - | -
rxn10197_c0: TECA4S | H2O + 30 UDP-glucose + 30 UDP-N-acetyl-D-galactosamine → 30 UDP + 30 H+ + 30 UMP + tcam | cytosol | - | - | -
rxn10282_c0: stearoyl-UDP-glucosyltransferase (monoglucosyl) | UDP-glucose + 1,2-Diacyl-sn-glycerol dioctadecanoyl → Monoglucosyl-1,2 distearoylglycerol + UDP | cytosol | - | - | -
rxn10273_c0: stearoyl-UDP-glucosyltransferase (diglucosyl) | UDP-glucose + Monoglucosyl-1,2 distearoylglycerol → UDP + Diglucosyl-1,2 distearoylglycerol | cytosol | - | - | -
rxn10291_c0: stearoyl-lipoteichoic acid synthesis (n=24), linked, unsubstituted | 24 CDPglycerol + Diglucosyl-1,2 distearoylglycerol → 24 CMP + 24 H+ + Stearoyllipoteichoic acid (n=24), linked, unsubstituted | cytosol | 2.7.8.12 | - | -
rxn10309_c0: stearoyl-lipoteichoic acid synthesis (n=24), linked, N-acetylglucosamine substituted | Stearoyllipoteichoic acid (n=24), linked, unsubstituted + 24 UDP-N-acetylglucosamine ⇌ Stearoyllipoteichoic acid (n=24), linked, N-acetyl-D-glucosamine + 24 UDP | cytosol | 2.7.8.- | WP_000378320.1 | -
rxn10300_c0: stearoyl-lipoteichoic acid synthesis (n=24), linked, glucose substituted | 24 UDP-glucose + Stearoyllipoteichoic acid (n=24), linked, unsubstituted ⇌ Stearoyllipoteichoic acid (n=24), linked, glucose substituted + 24 UDP | cytosol | 2.4.1.52 | WP_001221222.1 | -
rxn00137_c0: Adenosine 3',5'-bisphosphate 3'-phosphohydrolase | H2O + Adenosine 3-5-bisphosphate → Phosphate + AMP | cytosol | 3.1.3.7 | - | -
rxn10192_c0: CDP-glycerol:poly(glycerophosphate) glycerophosphotransferase | 45 CDPglycerol + N-Acetyl-beta-D-mannosaminyl-1,4-N-acetyl-D- glucosaminyldiphosphoundecaprenol → 45 CMP + 45 H+ + Prenol-45n teichoic acid | cytosol | 2.7.8.12 | - | -
rxn10193_c0: Poly(glycerol-phosphate) alpha-glucosyltransferase | Prenol-45n teichoic acid + 45 UDP-glucose ⇌ Prenol-45n teichoic acid-glucose substituted + 45 UDP | cytosol | 2.4.1.52 | WP_001221222.1 | -
rxn19346_c0: CYSTATHIONASE-RXN | H2O + (2R)-2-azaniumyl-4-{[(2R)-2-azaniumyl-2-carboxylatoethyl]sulfanyl}butanoate → L-Cysteine + L-Homoserine | cytosol | - | - | -
rxn11285_c0: uridine phosphorylase | Phosphate + Deoxyuridine → Uracil + Ribose 1-phosphate | cytosol | - | - | -
rxn30917_c0: RXN-7678 | NADP + Chlorophyll b → NADPH + O2 + 7(1)-Hydroxychlorophyll a | cytosol | - | - | -
rxn47493_c0 | NH3 + phosphoribulosylformimino-AICAR-phosphate → H2O + H+ + D-erythro-imidazol-glycerol-phosphate + AICAR | cytosol | - | - | -
rxn06672_c0: biotin-carboxyl-carrier-protein:carbon-dioxide ligase (ADP-forming) | H2CO3 + Holo-[carboxylase] + ATP → Carboxybiotin-carboxyl-carrier protein + ADP + Phosphate + H+ | cytosol | 6.3.4.14 | WP_000472862.1 and WP_001192058.1 and WP_000592870.1 | -
rxn06673_c0: Acetyl-CoA:carbon-dioxide ligase (ADP-forming) | Acetyl-CoA + Carboxybiotin-carboxyl-carrier protein → Malonyl-CoA + Holo-[carboxylase] | cytosol | 6.4.1.2 | (WP_000818789.1 or WP_000052089.1) and WP_000942858.1 | -